AGORA2 Helicobacter pylori HP250BFii: CoA synthesis
Organism: Helicobacter pylori HP250BFii
11 reactions and 9 genes.
Reactions are grouped by the subsystem they have in other AGORA2 strains.

1. acyl-carrier protein synthase, EC 2.7.8.7
   apoprotein + CoA → acyl carrier protein + H+ + adenosine 3,5-bismonophosphate(4-)  (cytoplasm)
   Genes: HMPREF1444_RS04330

2. 3-methyl-2-oxobutanoate hydroxymethyltransferase, EC 2.1.2.11
   3-methyl-2-oxobutanoate + H2O + 5,10-Methylenetetrahydrofolate → 2-Dehydropantoate + 5,6,7,8-Tetrahydrofolate  (cytoplasm)
   Genes: 1159072.3.915.peg

3. 2 dehydropantoate 2 reductase, EC 1.1.1.169
   2-Dehydropantoate + H+ + NADPH ⇌ NADP+ + (R)-Pantoate  (cytoplasm)
   Genes: HMPREF1444_RS03245

4. pantothenate synthase, EC 6.3.2.1
   beta-alanine + ATP + (R)-Pantoate → AMP + H+ + (R)-Pantothenate + Diphosphate  (cytoplasm)
   Genes: 1159072.3.67.peg

5. Pantothenate Kinase, EC 2.7.1.33
   ATP + (R)-Pantothenate → D-4-Phosphopantothenate + ADP + H+  (cytoplasm)
   Genes: 1159072.3.1140_9.peg

6. Phosphopantothenate-Cysteine Ligase, EC 6.3.2.-, 6.3.2.5
   D-4-Phosphopantothenate + ATP + L-cysteine → N-((R)-4-Phosphopantothenoyl)-L-cysteine + AMP + H+ + Diphosphate  (cytoplasm)
   Genes: HMPREF1444_RS04160

7. Phosphopantothenoylcysteine Decarboxylase, EC 4.1.1.36
   N-((R)-4-Phosphopantothenoyl)-L-cysteine + H+ → CO2 + Pantetheine 4-phosphate  (cytoplasm)
   Genes: 1159072.3.1160.peg

8. Phosphopantetheine Adenylyltransferase (Ec 2.7.7.3)
   ATP + H+ + Pantetheine 4-phosphate → Dephospho-CoA + Diphosphate  (cytoplasm)
   Genes: 1159072.3.586_15.peg

9. Dephospho Coenzyme A Kinase, EC 2.7.1.24
   ATP + Dephospho-CoA → ADP + CoA + H+  (cytoplasm)
   Genes: 1159072.3.1171_12.peg

10. ATP:Pantothenate 4-Phosphotransferase, EC 2.7.1.33
   ATP + pantetheine ⇌ ADP + H+ + Pantetheine 4-phosphate  (cytoplasm)
   Genes: 1159072.3.1140_9.peg

11. (R)-4-Phosphopantothenate:L-Cysteine Ligase Ec:6.3.2.5
   D-4-Phosphopantothenate + CTP + L-cysteine → N-((R)-4-Phosphopantothenoyl)-L-cysteine + CMP + H+ + Diphosphate  (cytoplasm)
   Genes: 1159072.3.1160.peg

Genes: HMPREF1444_RS04330, 1159072.3.1171_12.peg, HMPREF1444_RS03245, 1159072.3.915.peg, 1159072.3.67.peg, 1159072.3.1140_9.peg, 1159072.3.1160.peg, HMPREF1444_RS04160, 1159072.3.586_15.peg